Pathway: Nitrogen cycle - Sporisorium graminicola
KEGG pathway sgra01310
Organism: Sporisorium graminicola (Eukaryotes > Fungi > Basidiomycetes > Ustilaginomycetes)
Projected from a reference pathway through KEGG orthologs, so not all of it need apply to this organism.
Class: Pathway map

This map is essentially the same as map00910 Nitrogen metabolism, but an emphasis here is how chemical compounds are transformed as a biogeochemical cycle and how different microorganisms are involved in specific transformation processes represented by KEGG module M numbers. They include: nitrogen fixation of converting atmospheric nitrogen to ammonia by diazotrophs, such as Rhizobium and Klebsiella, nitrification or oxidation of ammonia to nitrite and nitrate by denitrifying bacteria, such as Nitrosospira, denitrification or reduction of nitrate ultimately to molecular nitrogen by denitrifying bacteria, such as Pseudomonas, dissimilatory nitrate reduction from nitrate to ammonia by many bacteria including Enterobacteria, and annamox or anaerobic ammonium oxidation for conversion of nitrite and ammonium ion directly to molecular nitrogen by certain Planctomycetota. In the nitrogen cycle, eukaryotes are involved only in the energy-consuming assimilatory nitrate reduction. More details of organism groups responsible for each transformation step can be viewed from Taxonomy mapping.

Assimilatory nitrate reduction, nitrate => ammonia (module M00531, complete in this genome)
1. Nitrate => Nitrite. Nitrite + NAD+ + H2O <=> Nitrate + NADH + H+ (R00794, EC 1.7.1.1, 1.7.1.2). Catalysed by nitrate reductase (NAD(P)H): EX895_001277. Alternatively: Nitrite + NADP+ + H2O <=> Nitrate + NADPH + H+ (R00796, EC 1.7.1.2, 1.7.1.3). Catalysed by nitrate reductase (NAD(P)H): EX895_001277.
2. Nitrite => Ammonia. Ammonia + 3 NAD+ + 2 H2O <=> Nitrite + 3 NADH + 3 H+ (R00787, EC 1.7.1.4). Catalysed by nitrite reductase (NAD(P)H): EX895_001278. Alternatively: Ammonia + 3 NADP+ + 2 H2O <=> Nitrite + 3 NADPH + 3 H+ (R00789, EC 1.7.1.4). Catalysed by nitrite reductase (NAD(P)H): EX895_001278.

Modules complete in this genome
- Assimilatory nitrate reduction, nitrate => ammonia (M00531)
